AGORA2 Escherichia coli EC302 04: Glycine, serine, alanine, and threonine metabolism
Organism: Escherichia coli EC302 04
23 reactions and 42 genes.

- ammonioacetone + H2O + O2 => Hydrogen peroxide + methylglyoxal + Ammonium in the cytosol. Aminoacetone:Oxygen Oxidoreductase (Deaminating) (Flavin-Containing) (EC 1.4.3.21, 1.4.3.4, 1.4.3.6), encoded by C381_RS10965.
- L-aspartate + ATP => 4-Phospho-L-aspartate + ADP in the cytosol. aspartate kinase, irreversible, encoded by 1230480.3.2040.peg or 1230480.3.271.peg or 1230480.3.837.peg.
- L-Aspartate 4-semialdehyde + NADP+ + phosphate <=> 4-Phospho-L-aspartate + H+ + NADPH in the cytosol. aspartate-semialdehyde dehydrogenase (EC 1.2.1.11), encoded by 1230480.3.1375_2.peg or 1230480.3.3438_2.peg.
- Choline + NAD+ => betaine aldehyde + H+ + NADH in the cytosol. choline dehydrogenase (EC 1.1.1.-, 1.1.1.1), encoded by (WP_001159082.1 or C381_RS18685) or (C381_RS00110 or WP_001058800.1 or C381_RS11585 or C381_RS10020 or WP_000645211.1 or C381_RS21920 or C381_RS18780 or C381_RS15905 or WP_032357547.1).
- betaine aldehyde + H2O + NAD+ => glycine betaine + 2 H+ + NADH in the cytosol. betaine-aldehyde dehydrogenase (EC 1.2.1.8), encoded by C381_RS18690.
- betaine aldehyde + H2O + NADP+ => glycine betaine + 2 H+ + NADPH in the cytosol. betaine-aldehyde dehydrogenase (EC 1.2.1.8), encoded by C381_RS18690.
- L-homoserine + NAD+ <=> L-Aspartate 4-semialdehyde + H+ + NADH in the cytosol. homoserine dehydrogenase (NADH) (EC 1.1.1.3), encoded by 1230480.3.2040_1.peg or 1230480.3.837_1.peg.
- L-homoserine + NADP+ <=> L-Aspartate 4-semialdehyde + H+ + NADPH in the cytosol. homoserine dehydrogenase (NADPH) (EC 1.1.1.3), encoded by 1230480.3.2040.peg or 1230480.3.837.peg.
- ATP + L-homoserine => ADP + H+ + O-phosphonato-L-homoserine(2-) in the cytosol. homoserine kinase (EC 2.7.1.39), encoded by 1230480.3.836_6.peg.
- H2O + O-phosphonato-L-homoserine(2-) => phosphate + L-threonine in the cytosol. Threonine Synthase (EC 4.2.3.1), encoded by 1230480.3.835.peg.
- L-threonine => Acetaldehyde + Glycine in the cytosol. Threonine aldolase, encoded by 1230480.3.1018.peg.
- Glycine + H+ + Lipoylprotein => S-Aminomethyldihydrolipoylprotein + CO2 in the cytosol. glycine-cleavage complex (EC 1.4.4.2), encoded by C381_RS14505.
- S-Aminomethyldihydrolipoylprotein + 5,6,7,8-Tetrahydrofolate => Dihydrolipolprotein + 5,10-Methylenetetrahydrofolate + Ammonium in the cytosol. glycine cleavage complex (EC 2.1.2.10), encoded by (C381_RS14515 and C381_RS14510) or (WP_001028621.1 or C381_RS18050).
- Dihydrolipolprotein + NAD+ => H+ + Lipoylprotein + NADH in the cytosol. glycine-cleavage complex (EC 1.8.1.4), encoded by C381_RS03600 or (C381_RS14505 and C381_RS14510) or (C381_RS14510 and unknown genes.
- L-serine + 5,6,7,8-Tetrahydrofolate <=> Glycine + H2O + 5,10-Methylenetetrahydrofolate in the cytosol. Glycine Hydroxymethyltransferase, Reversible (EC 2.1.2.1), encoded by 1230480.3.4378.peg.
- Acetyl-CoA + Glycine <=> L-2-amino-3-oxobutanoic acid + CoA in the cytosol. glycine C-acetyltransferase (EC 2.3.1.29), encoded by 1230480.3.2343_5.peg or 1230480.3.963_4.peg.
- NAD+ + L-threonine => L-2-amino-3-oxobutanoic acid + H+ + NADH in the cytosol. L-threonine dehydrogenase (EC 1.1.1.103), encoded by 1230480.3.962.peg.
- L-threonine => 2-Oxobutanoate + Ammonium in the cytosol. L-Threonine Deaminase (EC 4.3.1.19), encoded by 1230480.3.2486_2.peg or 1230480.3.3302_3.peg.
- H2O + H+ + O-Carbamoyl-L-serine <=> CO2 + 2 Ammonium + Pyruvate in the cytosol. O-carbamoyl-L-serine ammonia-lyase (decarboxylating; pyruvate-forming), encoded by WP_000626404.1.
- 3-Phospho-D-glycerate + NAD+ <=> 3-phosphonatooxypyruvate(3-) + H+ + NADH in the cytosol. 3-Phospho-D-glycerateNAD+ 2-oxidoreductase (EC 1.1.1.95), encoded by 1230480.3.2864.peg.
- 3-phosphonatooxypyruvate(3-) + L-glutamate => 2-Oxoglutarate + O-Phospho-L-serine in the cytosol. Phosphoserine Transaminase (EC 2.6.1.52), encoded by 1230480.3.4432_2.peg.
- H2O + O-Phospho-L-serine => phosphate + L-serine in the cytosol. Phosphoserine Phosphatase (L-Serine) (EC 3.1.3.3), encoded by 1230480.3.4387_6.peg or 1230480.3.862_4.peg.
- D-serine => Ammonium + Pyruvate in the cytosol. d_Serine deaminase (EC 4.3.1.18), encoded by WP_000426453.1 or C381_RS06485.

Genes: C381_RS10965, 1230480.3.1375_2.peg, 1230480.3.3438_2.peg, 1230480.3.2040.peg, 1230480.3.271.peg, 1230480.3.837.peg, C381_RS18690, WP_001159082.1, C381_RS18685, C381_RS00110, WP_001058800.1, C381_RS11585, C381_RS10020, WP_000645211.1, C381_RS21920, C381_RS18780, C381_RS15905, WP_032357547.1, C381_RS14505, C381_RS14515, C381_RS14510, WP_001028621.1, C381_RS18050, C381_RS03600, 1230480.3.4378.peg, 1230480.3.2343_5.peg, 1230480.3.963_4.peg, 1230480.3.2040_1.peg, 1230480.3.837_1.peg, 1230480.3.836_6.peg, WP_000626404.1, 1230480.3.2864.peg, 1230480.3.4432_2.peg, 1230480.3.4387_6.peg, 1230480.3.862_4.peg, WP_000426453.1, C381_RS06485, 1230480.3.1018.peg, 1230480.3.962.peg, 1230480.3.2486_2.peg, 1230480.3.3302_3.peg, 1230480.3.835.peg